MetaCyc:NAD salvage (plants) in an organism or community that the file does not name
Subsystem of Model Exported from COBRA Toolbox (emilpaulitz/PCM), a genome-scale metabolic model of an organism or community that the file does not name. It holds 4 reactions.

- H2O, water + Adenosine 5-triphosphate + Glutamine + Deamino-NAD+ -> Adenosine 5-monophosphate + Diphosphate, Pyrophosphate + Glutamate + H+, proton + NAD+ in the chloroplast. deamido-NAD+:L-glutamine amido-ligase (AMP-forming), no gene assigned. Evidence and GPR from Uniprot or BRENDA
- H2O, water + H+, proton + Nicotinamide -> Nicotinate + Ammonia in the chloroplast. nicotinamide amidohydrolase, no gene assigned. Evidence and GPR from Uniprot or BRENDA
- H2O, water + Adenosine 5-triphosphate + Nicotinate + 5-Phosphoribosyl 1-pyrophosphate -> Adenosine 5-diphosphate + Orthophosphate + Diphosphate, Pyrophosphate + H+, proton + Nicotinic acid ribonucleotide in the chloroplast. 5-phospho-alpha-D-ribose 1-diphosphate:nicotinate ligase (ADP, diphosphate-forming), no gene assigned. Evidence and GPR from Uniprot or BRENDA
- Adenosine 5-triphosphate + H+, proton + Nicotinic acid ribonucleotide -> Diphosphate, Pyrophosphate + Deamino-NAD+ in the chloroplast. ATP:nicotinamide-nucleotide adenylyltransferase, no gene assigned. Evidence and GPR from Uniprot or BRENDA